One subsystem of 72759.16 (emmamglass/PATHGENN), a genome-scale metabolic model of Staphylococcus aureus: 24 reactions and 26 genes.
The model file names no subsystems; reactions are grouped by the subsystem or pathway that their identifiers have in BiGG, VMH, KEGG or MetaCyc, so a group may be only a fragment of its pathway.
The model names genes by KEGG entries, such as fia:NA23_01565. These are probably homologs, not this organism's own genes.

1. L-Cystine L-Cysteine-Lyase (Deaminating), EC 4.4.1.1, 4.4.1.8
   L-Cystine + H2O ⇌ Thiocysteine + NH3 + Pyruvate  (cytosol)
   Genes: fia:NA23_01565 or sau:SA0346 or sau:SA0419

2. 3-Mercaptolactate:NAD+ oxidoreductase, EC 1.1.1.27
   3-Mercaptolactate + NAD ⇌ Mercaptopyruvate + NADH + H+  (cytosol)
   Genes: sau:SA0232 or sau:SA2395

3. CGT, EC 2.6.1.1, 2.6.1.3
   L-Glutamate + Mercaptopyruvate ⇌ 2-Oxoglutarate + L-Cysteine  (cytosol)
   Genes: tphg:FUT81_09625

4. L-Cysteate:2-oxoglutarate aminotransferase, EC 2.6.1.1
   L-Cysteate + 2-Oxoglutarate ⇌ 3-Sulfopyruvate + L-Glutamate  (cytosol)
   Genes: tphg:FUT81_09625

5. 3-Sulfino-L-Alanine:2-Oxoglutarate Aminotransferase, EC 2.6.1.1
   3-Sulfinoalanine + 2-Oxoglutarate ⇌ 3-Sulfinopyruvate + L-Glutamate  (cytosol)
   Genes: tphg:FUT81_09625

6. 2-keto-4-methylthiobutyrate transamination, EC 2.6.1.5, 2.6.1.57
   4-methylthio 2-oxobutyrate + L-Glutamate ⇌ 2-Oxoglutarate + L-Methionine  (cytosol)
   Genes: sau:SA2347 or mdv:C5Q96_00430

7. L-methionine:oxidized-thioredoxin S-oxidoreductase, EC 1.8.4.13, 1.8.4.14
   H2O + L-Methionine + trdox ⇌ L-Methionine S-oxide + trdrd  (cytosol)
   Genes: sau:SA1540

8. Methionine Adenosyltransferase, EC 2.5.1.6
   H2O + ATP + L-Methionine → Phosphate + PPi + S-Adenosyl-L-methionine + H+  (cytosol)
   Genes: sau:SA1608

9. DNA (cytosine-5-)-methyltransferase, EC 2.1.1.37
   DNA cytosine + S-Adenosyl-L-methionine ⇌ DNA 5-methylcytosine + S-Adenosyl-homocysteine + H+  (cytosol)
   Genes: ank:AnaeK_3948

10. S-Adenosyl-L-homocysteine homocysteinylribohydrolase, EC 3.2.2.9
   H2O + S-Adenosyl-homocysteine ⇌ S-Ribosylhomocysteine + Adenine  (cytosol)
   Genes: sau:SA1427

11. 5'-methylthioadenosine nucleosidase, EC 3.2.2.16, 3.2.2.9
   5-Methylthioadenosine + H2O ⇌ 5-Methylthio-D-ribose + Adenine  (cytosol)
   Genes: sau:SA1427

12. S-(5-deoxy-D-ribos-5-yl)-L-homocysteine homocysteine-lyase[(4S)-4,5-dihydroxypentan-2,3-dione-forming], EC 4.4.1.21
   S-Ribosylhomocysteine → N-(3-Oxododecanoyl)homoserine lactone + Homocysteine  (cytosol)
   Genes: sau:SA1936

13. 5-Methyltetrahydropteroyltriglutamate---Homocysteine S-Methyltransferase, EC 2.1.1.14
   5-Methyltetrahydropteroyltri-L-glutamate + Homocysteine → Tetrahydropteroyltri-L-glutamate + L-Methionine  (cytosol)
   Genes: sau:SA0344

14. 5-Methyltetrahydrofolate:L-homocysteine S-methyltransferase, EC 2.1.1.13
   5-Methyltetrahydrofolate + Homocysteine ⇌ L-Methionine + Tetrahydrofolate  (cytosol)
   Genes: daa:AKL17_2636 or sagr:SAIL_20510

15. L-Cysteine Hydrogen-Sulfide-Lyase (Deaminating; Pyruvate-Forming), EC 4.1.99.1, 4.4.1.1, 4.4.1.28
   L-Cysteine + H2O → H2S + NH3 + Pyruvate + H+  (cytosol)
   Genes: fia:NA23_01565 or sau:SA0346 or sau:SA0419

16. Cysteine Synthase, EC 2.5.1.47, 2.5.1.65
   H2S + O-Acetyl-L-serine → Acetate + L-Cysteine  (cytosol)
   Genes: sau:SA0471 or sesp:BN6_39490 or carc:NY10_1407

17. O-Acetyl-L-Homoserine Succinate-Lyase (Adding Cysteine), EC 2.5.1.48
   O-Acetyl-L-homoserine + L-Cysteine → Acetate + H+ + Cystathionine  (cytosol)
   Genes: sau:SA0347

18. O-Succinylhomoserine (Thiol)-Lyase, EC 2.5.1.48, 4.2.99.9
   L-Cysteine + O-Succinyl-L-homoserine → Succinate + H+ + (2R)-2-azaniumyl-4-{[(2R)-2-azaniumyl-2-carboxylatoethyl]sulfanyl}butanoate  (cytosol)
   Genes: sau:SA0347

19. Beta-cystathionase, EC 4.4.1.8
   (2R)-2-azaniumyl-4-{[(2R)-2-azaniumyl-2-carboxylatoethyl]sulfanyl}butanoate + H2O → Homocysteine + NH3 + Pyruvate  (cytosol)
   Genes: fia:NA23_01565 or sau:SA0346

20. Homoserine O-Succinyltransferase, EC 2.3.1.46
   Succinyl-CoA + L-Homoserine → CoA + O-Succinyl-L-homoserine  (cytosol)
   Genes: sah:SaurJH1_0012

21. METBALT-RXN, EC 2.5.1.48, 4.3.1.-
   O-Succinyl-L-homoserine + H2O → NH3 + Succinate + H+ + 2-Oxobutyrate  (cytosol)
   Genes: sau:SA0347

22. Acetyl-CoA:L-homoserine O-acetyltransferase, EC 2.3.1.31
   Acetyl-CoA + L-Homoserine → CoA + O-Acetyl-L-homoserine  (cytosol)
   Genes: sah:SaurJH1_0012

23. Serine Acetyltransferase, EC 2.3.1.30
   Acetyl-CoA + L-Serine ⇌ CoA + O-Acetyl-L-serine  (cytosol)
   Genes: cnr:EB819_08515 or mem:Memar_0453 or sah:SaurJH1_0565

24. L-Serine hydro-lyase (deaminating), EC 4.3.1.17
   L-Serine ⇌ Dehydroalanine + H2O  (cytosol)
   Genes: sau:SA2318 or sau:SA2319

Genes: fia:NA23_01565, sau:SA0346, sau:SA0419, sau:SA0232, sau:SA2395, tphg:FUT81_09625, sau:SA1936, sau:SA0344, sau:SA2347, mdv:C5Q96_00430, sau:SA0471, sesp:BN6_39490, carc:NY10_1407, ank:AnaeK_3948, sau:SA1540, sau:SA0347, sah:SaurJH1_0012, cnr:EB819_08515, mem:Memar_0453, sah:SaurJH1_0565, sau:SA2318, sau:SA2319, sau:SA1608, daa:AKL17_2636, sagr:SAIL_20510, sau:SA1427

Subsystem: Cysteine and methionine metabolism